# Nitrogen cycle - Aeromonas sp. CU5
KEGG pathway aem01310
Organism: Aeromonas sp. CU5 (Prokaryotes > Bacteria > other Gammaproteobacteria > Aeromonas)
Projected from a reference pathway through KEGG orthologs, so not all of it need apply to this organism.
Class: Pathway map

[Dissimilatory nitrate reduction, nitrate => ammonia (module M00530, complete in this genome)]
1) Nitrate => Nitrite. Nitrite + Acceptor + H2O <=> Nitrate + Reduced acceptor (R00798, EC 1.7.99.-). Catalysed by nitrate reductase (cytochrome): CK911_02775; nitrate reductase (cytochrome), electron transfer subunit: CK911_02790. Alternatively: 2 Ferrocytochrome + Nitrate <=> 2 Ferricytochrome + Nitrite + H2O (R03071, EC 1.9.6.1). Catalysed by nitrate reductase (cytochrome): CK911_02775.
2) Nitrite => Ammonia. Ammonia + 3 NAD+ + 2 H2O <=> Nitrite + 3 NADH + 3 H+ (R00787, EC 1.7.1.15). Catalysed by nitrite reductase (NADH) large subunit: CK911_17820; nitrite reductase (NADH) small subunit: nirD (CK911_17815). Alternatively: Ammonia + 2 H2O + 6 Ferricytochrome c <=> Nitrite + 6 Ferrocytochrome c + 6 H+ (R05712, EC 1.7.2.2). Catalysed by nitrite reductase (cytochrome c-552): nrfA (CK911_07490).

[Modules complete in this genome]
  Dissimilatory nitrate reduction, nitrate => ammonia (M00530)
